AGORA2 Ruminococcus bicirculans ERR1022485: Cholesterol metabolism
Organism: Ruminococcus bicirculans ERR1022485
3 reactions and 2 genes.

reaction | equation | compartment | EC | gene rule | PMID
DMATT: Dimethylallyltranstransferase | Dimethylallyl diphosphate + Isopentenyl diphosphate => Geranyl diphosphate + Diphosphate | cytosol | 2.5.1.1 | unknown genes and ERR1022485.contigs.RAST.CDS.2202 | -
GRTT: Geranyltranstransferase | Geranyl diphosphate + Isopentenyl diphosphate => Farnesyl diphosphate + Diphosphate | cytosol | 2.5.1.10 | ERR1022485.contigs.RAST.CDS.2202 and unknown genes | -
FT: Farnesyltranstransferase (Trans, Trans, Cis-Geranylgeranyl Diphosphate-Generating) | Farnesyl diphosphate + Isopentenyl diphosphate => Diphosphate + trans,trans,cis-Geranylgeranyl diphosphate | cytosol | 2.5.1.- | ERR1022485.contigs.RAST.CDS.2670 | -